One subsystem of model_modified (SysBioChalmers/EnzymeConstrained_humanModels), a genome-scale metabolic model of Homo sapiens: 16 reactions and 39 genes.

reaction | equation | compartment | EC | gene rule | PMID
HMR_4428 | histidine => CO2 + histamine | cytosol | 4.1.1.22, 4.1.1.28 | DDC | -
HMR_4429 | histamine + SAM => N-methylhistamine + SAH | cytosol | 2.1.1.8 | HNMT | -
HMR_4430 | H2O + N-methylhistamine + O2 => H2O2 + methylimidazole-acetaldehyde + NH3 | cytosol | 1.4.3.4 | MAOB or AOC3 or MAOA | -
HMR_4431 | H2O + methylimidazole-acetaldehyde + NAD+ => H+ + methylimidazoleacetic acid + NADH | cytosol | 1.2.1.5 | ALDH3B1 or ALDH3A1 | -
HMR_8783 | H2O + histamine + O2 => H2O2 + imidazole-4-acetaldehyde + NH3 | cytosol | 1.4.3.6, 1.4.3.21, 1.4.3.22 | AOC3 | -
HMR_8784 | H2O + imidazole-4-acetaldehyde + NAD+ => H+ + imidazole-4-acetate + NADH | cytosol | 1.2.1.3 | ALDH3A2 or ALDH2 or ALDH1B1 or ALDH9A1 or ALDH7A1 | -
HMR_4437 | histidine => NH3 + urocanate | cytosol | 4.3.1.3 | HAL | -
HMR_4712 | H2O + urocanate => 4-imidazolone-5-propanoate | cytosol | 4.2.1.49 | UROC1 | -
HMR_4660 | 4-imidazolone-5-propanoate + H2O => N-formimino-L-glutamate | cytosol | 3.5.2.7 | AMDHD1 | -
HMR_4658 | 5-formiminotetrahydrofolate + glutamate <=> N-formimino-L-glutamate + THF | cytosol | 2.1.2.5 | FTCD | -
HMR_5337 | GSH + urocanate <=> S-[2-carboxy-1-(1H-imidazol-4-yl)ethyl]glutathione | cytosol | 2.5.1.- | COX10 or ARID4B or DHDDS or UBIAD1 or TYW2 | -
HMR_5336 | 2 H+ + H2O + S-[2-carboxy-1-(1H-imidazol-4-yl)ethyl]glutathione <=> glutamate + glycine + S-[2-carboxy-1-(1H-imidazol-4-yl)ethyl]-L-cysteine | cytosol | 3.5.1.- | SIRT2 or SIRT6 or ACER3 or SIRT1 or SIRT5 or OARD1 or ACY3 or MACROD1 or NAAA or SIRT3 or NTAQ1 or NTAN1 or SIRT7 | -
HMR_5338 | acetyl-CoA + S-[2-carboxy-1-(1H-imidazol-4-yl)ethyl]-L-cysteine => CoA + N-acetyl-S-[2-carboxy-1-(1H-imidazol-4-yl)ethyl]-L-cysteine | cytosol | 2.3.1.199 | ELOVL5 or ELOVL1 or ELOVL7 or ELOVL6 or ELOVL2 | -
HMR_5339 | H2O + N-acetyl-S-[2-carboxy-1-(1H-imidazol-4-yl)ethyl]-L-cysteine <=> acetate + S-[2-carboxy-1-(1H-imidazol-4-yl)ethyl]-L-cysteine | cytosol | 3.5.1.- | SIRT2 or SIRT6 or ACER3 or SIRT1 or SIRT5 or OARD1 or ACY3 or MACROD1 or NAAA or SIRT3 or NTAQ1 or NTAN1 or SIRT7 | -
HMR_5340 | H+ + H2O + S-[2-carboxy-1-(1H-imidazol-4-yl)ethyl]-L-cysteine => NH4+ + S-[2-carboxy-1-(1H-imidazol-4-yl)ethyl]-3-thiolactate | cytosol | 3.5.1.- | SIRT2 or SIRT6 or ACER3 or SIRT1 or SIRT5 or OARD1 or ACY3 or MACROD1 or NAAA or SIRT3 or NTAQ1 or NTAN1 or SIRT7 | -
HMR_8786 | H2O + imidazole-4-acetaldehyde + NAD+ => H+ + imidazole-4-acetate + NADH | mitochondria | 1.2.1.4, 1.2.1.5 | ALDH2 or ALDH1B1 or ALDH7A1 | -

Genes: DDC, HNMT, MAOB, AOC3, MAOA, ALDH3B1, ALDH3A1, HAL, FTCD, AMDHD1, UROC1, SIRT2, SIRT6, ACER3, SIRT1, SIRT5, OARD1, ACY3, MACROD1, NAAA, SIRT3, NTAQ1, NTAN1, SIRT7, COX10, ARID4B, DHDDS, UBIAD1, TYW2, ELOVL5, ELOVL1, ELOVL7, ELOVL6, ELOVL2, ALDH3A2, ALDH2, ALDH1B1, ALDH9A1, ALDH7A1

Subsystem: Histidine metabolism